AGORA2 Acinetobacter radioresistens SK82, a genome-scale metabolic model of Acinetobacter radioresistens SK82: subsystems with one or two reactions

Zeatin biosynthesis
- ATP + Dimethylallyl diphosphate + H+ <=> Isopentenyladenosine-5-triphosphate + Diphosphate in the cytosol. 2-Isopentenyl-diphosphate:ATP delta2-isopentenyltransferase, encoded by WP_005015682.1 or ACIRA0001_RS04210.
- ADP + Dimethylallyl diphosphate + H+ <=> Isopnetenyladenosine-5-diphosphate + Diphosphate in the cytosol. 2-Isopentenyl-diphosphate:ADP delta2-isopentenyltransferase, encoded by WP_005015682.1 or ACIRA0001_RS04210.

Xylene degradation
- 2-Methylbenzaldehyde + H2O + NADP+ <=> 2-Methylbenzoic acid + 2 H+ + NADPH in the cytosol. 2-Methylbenzaldehyde: NADP+ Oxidoreductase, encoded by DOM24_RS04625.

Fluorobenzoate degradation
- 3-Fluorocatechol + O2 <=> 2-Fluoro-cis,cis-muconate + 2 H+ in the cytosol. 3-fluorocatechol:oxygen 1,2-oxidoreductase, encoded by ACIRA0001_RS02295 or WP_050775263.1 or WP_005404257.1 or ACIRA0001_RS08945.
- 4-Fluorocatechol + O2 <=> 3-Fluoro-cis,cis-muconate + 2 H+ in the cytosol. 4-fluorocatechol:oxygen 1,2-oxidoreductase, encoded by ACIRA0001_RS08945 or WP_005404257.1 or WP_050775263.1 or ACIRA0001_RS02295.

Carbon fixation pathways in prokaryotes
- 3-hydroxypropanoyl-CoA(4-) => H2O + acryloyl-CoA(4-) in the cytosol. 3-Hydroxypropionyl-CoA hydro-lyase irreversible, encoded by ACIRA0001_RS15760 or WP_005017565.1 or ACIRA0001_RS05215 or ACIRA0001_RS13765 or WP_005014270.1 or DOM24_RS02415 or ACIRA0001_RS13440 or WP_005014338.1 or WP_005016022.1.
- 3-hydroxypropanoyl-CoA(4-) + ADP + phosphate <=> 3-hydroxypropionate + ATP + CoA in the cytosol. 3-Hydroxypropionyl-CoA Synthatase, encoded by ACIRA0001_RS12010 or ACIRA0001_RS03205.

Plant polysaccharide degradation
- Apigenin 7-O-beta-D-glucoside + UDP-apiose <=> Apigenin 7-O-[beta-D-apiosyl-(1->2)-beta-D-glucoside] + H+ + UDP in the cytosol. UDP-apiose:apigenin 7-O-beta-D-glucoside 2-O-beta-D-apiofuranosyltransferase, encoded by ACIRA0001_RS15010.

C5-branched dibasic acid metabolism
- (3S)-Citryl-CoA <=> Acetyl-CoA + H+ + Oxaloacetate in the cytosol. (3S)-citryl-CoA oxaloacetate-lyase (acetyl-CoA-forming), encoded by ACIRA0001_RS13370 or pabC.

Diphthamide synthesis
- ATP + Ammonium + Peptide diphthine <=> ADP + H+ + Peptide diphthamide + phosphate in the cytosol. Diphthine:ammonia ligase (ADP-forming), encoded by WP_005015749.1.

Squalene and cholesterol synthesis
- (R)-5-Diphosphomevalonate + ATP => ADP + CO2 + Isopentenyl diphosphate + phosphate in the cytosol. Diphosphomevalonate Decarboxylase, Cytosol, encoded by WP_005015145.1.
- Farnesyl diphosphate <=> alpha-Farnesene + Diphosphate in the cytosol. (2E,6E)-farnesyl-diphosphate diphosphate-lyase(alpha-farnesene-forming), encoded by aroC or ACIRA0001_RS04575.

Ascorbate and aldarate metabolism
- D-Galactarate => 5-Dehydro-4-deoxy-D-glucarate + H2O in the cytosol. galactarate dehydratase (EC 4.2.1.42), encoded by ACIRA0001_RS14950 or WP_000670932.1.
- L-gulono-1,4-lactone + H2O <=> L-gulonate + H+ in the cytosol. L-Gulono-1,4-lactone lactonohydrolase, encoded by WP_005015797.1.

tRNA Charging
- L-Glutamyl-tRNA(Glu) + H+ + NADPH => L-Glutamate 1-semialdehyde + NADP+ + tRNA (Glu) in the cytosol. glutamyl-tRNA reductase (EC 1.2.1.70), encoded by WP_005015775.1 or ACIRA0001_RS04005.
- ATP + L-glutamate + tRNA (Glu) => AMP + L-Glutamyl-tRNA(Glu) + Diphosphate in the cytosol. Glutamyl-tRNA synthetase (EC 6.1.1.17), encoded by ACIRA0001_RS10640.

Geraniol degradation
- H2O + NAD+ + trans-Citral <=> Geranic acid + 2 H+ + NADH in the cytosol. geranial:NAD+ oxidoreductase, encoded by WP_005016718.1 or ACIRA0001_RS15415.
- 3-Hydroxy-5-methylhex-4-enoyl-CoA + NAD+ <=> 5-Methyl-3-oxo-4-hexenoyl-CoA + H+ + NADH in the cytosol. 3-hydroxy-5-methylhex-4-enoyl-CoA:NAD+ oxidoreductase, encoded by WP_005024829.1 or ACIRA0001_RS13040 or ACIRA0001_RS07780 or WP_005017563.1 or ACIRA0001_RS15760.

Arachidonic acid metabolism
- 5(S)-HPETE(1-) + 2 Reduced glutathione => 5(S)-HETE + Oxidized glutathione + H2O in the cytosol. Glutathione Peroxidase (EC 1.11.1.9), encoded by DOM24_RS00515 or ACIRA0001_RS07615 or DOM24_RS08090.

Histone phosphorylation
- Protein serine <=> [Protein]-D-serine in the cytosol. [Protein]-L-serine epimerase, encoded by WP_005016879.1 or ACIRA0001_RS15730.
- ATP + Protein histidine => ADP + H+ + Protein N-pros-phosphohistidine in the cytosol. ATP:protein-L-histidine N(pi)-phosphotransferase, encoded by DOM24_RS02040 or ACIRA0001_RS15125.

Limonene and pinene degradation
- cis-2-Methyl-5-isopropylhexa-2,5-dienal + H2O + NAD+ <=> cis-2-Methyl-5-isopropylhexa-2,5-dienoic acid + 2 H+ + NADH in the cytosol. cis-2-Methyl-5-isopropylhexa-2,5-dienal dehydrogenase, encoded by WP_005016718.1 or ACIRA0001_RS15415.
- H2O + NAD+ + trans-2-Methyl-5-isopropylhexa-2,5-dienal <=> 2 H+ + NADH + trans-2-Methyl-5-isopropylhexa-2,5-dienoic acid in the cytosol. trans-2-Methyl-5-isopropylhexa-2,5-dienal dehydrogenase, encoded by WP_005016718.1 or ACIRA0001_RS15415.

Primary amine metabolism
- H2O + N-Methyl-2-oxoglutaramate <=> 2-Oxoglutarate + methylammonium in the cytosol. N-Methyl-2-oxoglutaramate methylamidohydrolase, encoded by ACIRA0001_RS02095 or WP_005025753.1.
- p-Hydroxyphenylethanolamine <=> (4-hydroxyphenyl)acetaldehyde + Ammonium in the cytosol. Octopamine hydro-lyase (deaminating), encoded by WP_005016095.1.

Nitrogen metabolism
- H+ + NADH + Nitrate => H2O + NAD+ + Nitrite in the cytosol. nitrate reductase NADH (EC 1.7.1.1), encoded by 596318.3.644_34.peg.
- H+ + NADPH + Nitrate => H2O + NADP+ + Nitrite in the cytosol. nitrate reductase NADPH (EC 1.7.1.3), encoded by 596318.3.644_34.peg.

D-Arginine and D-ornithine metabolism
- Ornithine <=> D-ornithinium(1+) in the cytosol. Ornithine racemase, encoded by ACIRA0001_RS07780 or ACIRA0001_RS15760.

Cyanoamino acid metabolism
- (Z)-Phenylacetaldehyde oxime <=> Benzyl cyanide + H2O in the cytosol. (Z)-phenylacetaldehyde-oxime hydro-lyase, encoded by ACIRA0001_RS07180 or WP_005404196.1.

CoA catabolism
- H2O + pantetheine => cysteaminium + (R)-Pantothenate in the cytosol. (R)-Pantetheine Amidohydrolase (EC 3.5.1.92), encoded by ACIRA0001_RS11290 or WP_005019212.1.

Oxidative phosphorylation
- H2O + Diphosphate => H+ + 2 phosphate in the cytosol. Inorganic Diphosphatase (EC 3.6.1.1), encoded by ACIRA0001_RS14425.

Bile acid synthesis
- choloyl-CoA(4-) + H2O => Cholate + CoA + H+ in the cytosol. Palmitoyl Coenzyme A Hydrolase, encoded by ACIRA0001_RS03205 or ACIRA0001_RS12010.
- NAD+ + 5beta-cholestane-3alpha,7alpha,26-triol <=> H+ + NADH + 3alpha,7alpha-dihydroxy-5beta-cholestan-26-al in the cytosol. Alcohol Dehydrogenase Bile Acid Biosynthesis, encoded by ACIRA0001_RS06180 or WP_005404268.1 or WP_005015450.1 or WP_005015408.1 or mdh or ACIRA0001_RS00140 or WP_005017676.1 or DOM24_RS03275 or WP_005015467.1 or ACIRA0001_RS03890 or ACIRA0001_RS06290 or WP_005019968.1.

Isoquinoline alkaloid biosynthesis
- 1,2-Dehydroreticulinium + NADPH <=> NADP+ + (R)-Reticuline in the cytosol. (R)-reticuline:NADP+ oxidoreductase, encoded by WP_005015084.1 or WP_005015848.1 or DOM24_RS03950 or DOM24_RS08375.
- S-Adenosyl-L-methionine + Phospholipid olefinic fatty acid <=> S-Adenosyl-L-homocysteine + H+ + Phospholipid methylene fatty acid in the cytosol. S-Adenosyl-L-methionine:unsaturated-phospholipid methyltransferase, encoded by WP_005019733.1 or ACIRA0001_RS08115.

Selenoamino acid metabolism
- ATP + H2O + Selenide => AMP + phosphate + Selenophosphate in the cytosol. Selenophosphate Synthase (EC 2.7.9.3), encoded by WP_005017747.1.

Taurine and hypotaurine metabolism
- L-arginine + Taurine <=> Ornithine + Taurocyamine in the cytosol. L-arginine:taurine amidinotransferase, encoded by ACIRA0001_RS06240 or WP_005019946.1.